EMBL GEMs Prevotella aff ruminicola Tc2 24 TC2 24: Amino Acid Metabolism
Organism: Prevotella aff ruminicola Tc2 24 TC2 24
7 reactions and 7 genes.
The model file names no subsystems; reactions are grouped by the subsystem or pathway that their identifiers have in BiGG, VMH, KEGG or MetaCyc, so a group may be only a fragment of its pathway.

- L-Alanine + H2O + NAD+ → H+ + NADH + Ammonium + Pyruvate in the cytosol. L-alanine dehydrogenase (EC 1.4.1.1), encoded by WP_091915884.1.
- L-Aspartate 4-semialdehyde + H+ + NADPH + Putrescine → H2O + NADP+ + Carboxyspermidine in the cytosol. Carboxyspermidine dehydrogenase (EC 1.5.1.43), encoded by WP_091900960.1.
- H+ + Carboxyspermidine → CO2 + Spermidine in the cytosol. Carboxynorspermidine decarboxylase (EC 4.1.1.96), encoded by WP_091899318.1.
- LL-2,6-Diaminoheptanedioate + 2-Oxoglutarate → L-Glutamate + H+ + H2O + 2,3,4,5-Tetrahydrodipicolinate in the cytosol. LL-diaminopimelate aminotransferase (EC 2.6.1.83), encoded by WP_091901889.1.
- ATP + CoA + 4-Hydroxyphenylacetate → AMP + Diphosphate + 4 Hydroxyphenylacetyl CoA C29H42N7O18P3S in the cytosol. Phenylacetate-CoA ligase (hydroxyphenylacetate) (EC 6.2.1.-), encoded by WP_091915951.1.
- ATP + CoA + Indole 3 acetate → AMP + Diphosphate + S-2-(indol-3-yl)acetyl-CoA in the cytosol. Phenylacetate-CoA ligase (indoleacetate), encoded by WP_091915951.1.
- Glyceraldehyde 3-phosphate + L-Glutamine + Alpha-D-Ribose 5-phosphate → L-Glutamate + H+ + 3 H2O + Phosphate + Pyridoxal 5'-phosphate in the cytosol. Pyridoxal-5-phosphate synthase, encoded by WP_091899990.1 and WP_091916764.1.

Genes: WP_091915884.1, WP_091899318.1, WP_091900960.1, WP_091901889.1, WP_091915951.1, WP_091899990.1, WP_091916764.1